One subsystem of Path2Models BMID000000142210, a genome-scale metabolic model of Pantoea ananatis (strain AJ13355): 30 reactions and 27 genes.
The model assigns no subsystems; reactions are grouped by the KEGG pathway of their KEGG reaction, so a group may be only a fragment of its pathway. Arrows are two-way because the pipeline did not curate directions.

- H2O + L-glutamine zwitterion + 5-phosphoribosyl diphosphate ⇌ diphosphate(3-) + 5-phosphonato-D-ribosylaminium(1-) + L-glutamate in the intracellular. 5-phosphoribosylamine:diphosphate phospho-alpha-D-ribosyltransferase (glutamate-amidating) (EC 2.4.2.14), encoded by PAJ_1953. KEGG R01072.
- H2O + 2 ATP + L-glutamine zwitterion + bicarbonate ⇌ 2 H(+) + carbamoyl phosphate(2-) + 2 ADP + L-glutamate + phosphate in the intracellular. hydrogen-carbonate:L-glutamine amido-ligase (ADP-forming, carbamate-phosphorylating) (EC 6.3.5.5), encoded by PAJ_0020 or PAJ_0021. KEGG R00575.
- H(+) + N-carbamoyl-L-aspartate(2-) + phosphate ⇌ carbamoyl phosphate(2-) + L-aspartate(1-) in the intracellular. carbamoyl-phosphate:L-aspartate carbamoyltransferase (EC 2.1.3.2), encoded by PAJ_3635 or PAJ_3636. KEGG R01397.
- H(+) + IMP(2-) + L-aspartate(1-) + GTP ⇌ 2 H(+) + GDP(2-) + N(6)-(1,2-dicarboxylatoethyl)-AMP(4-) + phosphate in the intracellular. IMP:L-aspartate ligase (GDP-forming) (EC 6.3.4.4), encoded by PAJ_2759. KEGG R01135.
- AMP + fumarate(2-) ⇌ N(6)-(1,2-dicarboxylatoethyl)-AMP(4-) in the intracellular. N6-(1,2-dicarboxyethyl)AMP AMP-lyase (fumarate-forming) (EC 4.3.2.2), encoded by PAJ_0858. KEGG R01083.
- H2O + ATP + L-glutamine zwitterion + L-aspartate(1-) ⇌ H(+) + diphosphate(3-) + AMP + L-asparagine zwitterion + L-glutamate in the intracellular. L-aspartate:L-glutamine amido-ligase (AMP-forming) (EC 6.3.5.4), encoded by PAJ_0464 or PAJ_2519 or PAJ_1427 or PAJ_3566. KEGG R00578.
- NH4(+) + L-aspartate(1-) ⇌ L-asparagine zwitterion + H2O in the intracellular. L-Asparagine amidohydrolase (EC 3.5.1.1, 3.5.1.38, 3.5.5.4), encoded by PAJ_1427 or PAJ_0464 or PAJ_2519. KEGG R00485.
- H(+) + diphosphate(3-) + AMP + L-asparagine zwitterion ⇌ NH4(+) + ATP + L-aspartate(1-) in the intracellular. L-aspartate:ammonia ligase (AMP-forming) (EC 6.3.1.1, 6.3.5.4), encoded by PAJ_0464 or PAJ_1427 or PAJ_2519. KEGG R00483.
- H2O + dioxygen + L-aspartate(1-) ⇌ NH4(+) + hydrogen peroxide + oxaloacetate in the intracellular. L-Aspartic acid:oxygen oxidoreductase (deaminating) (EC 1.4.3.15, 1.4.3.16, 1.4.3.2), encoded by PAJ_2191. KEGG R00357.
- NH4(+) + fumarate(2-) ⇌ L-aspartate(1-) in the intracellular. L-Aspartate ammonia-lyase (EC 3.5.1.38, 4.3.1.1), encoded by PAJ_3546. KEGG R00490.
- H(+) + diphosphate(3-) + AMP + (N(omega)-L-arginino)succinate(1-) ⇌ L-citrulline zwitterion + ATP + L-aspartate(1-) in the intracellular. L-Citrulline:L-aspartate ligase (AMP-forming) (EC 6.3.4.5), encoded by PAJ_3059. KEGG R01954.
- pyruvate + L-aspartate(1-) ⇌ L-alanine zwitterion + oxaloacetate in the intracellular. L-alanine:oxaloacetate aminotransferase (EC 2.6.1.12), encoded by PAJ_1926. KEGG R00400.
- pyruvate + L-glutamate ⇌ 2-oxoglutarate + L-alanine zwitterion in the intracellular. L-Alanine:2-oxoglutarate aminotransferase (EC 2.6.1.2), encoded by PAJ_1926. KEGG R00258.
- H(+) + 2-oxoglutarate + L-glutamine zwitterion + NADPH ⇌ NADP(+) + 2 L-glutamate in the intracellular. L-Glutamate:NADP+ oxidoreductase (transaminating) (EC 1.4.1.13), encoded by PAJ_3566 or PAJ_p0043 or PAJ_0464 or PAJ_2519. KEGG R00114.
- H(+) + NADH(2-) + 2-oxoglutarate + L-glutamine zwitterion ⇌ NAD(+) + 2 L-glutamate in the intracellular. L-glutamate:NAD+ oxidoreductase (transaminating) (EC 1.4.1.14), encoded by PAJ_3566 or PAJ_p0043 or PAJ_0464 or PAJ_2519. KEGG R00093.
- H2O + NAD(+) + L-glutamate ⇌ H(+) + NADH(2-) + NH4(+) + 2-oxoglutarate in the intracellular. L-glutamate:NAD+ oxidoreductase (deaminating) (EC 1.4.1.2, 1.4.1.3, 1.4.1.4), encoded by PAJ_p0043 or PAJ_3566. KEGG R00243.
- H2O + NADP(+) + L-glutamate ⇌ H(+) + NH4(+) + 2-oxoglutarate + NADPH in the intracellular. L-Glutamate:NADP+ oxidoreductase (deaminating) (EC 1.4.1.13, 1.4.1.2, 1.4.1.3, 1.4.1.4), encoded by PAJ_p0043 or PAJ_3566. KEGG R00248.
- 4-oxobutanoate + L-glutamate ⇌ 4-aminobutanoate + 2-oxoglutarate in the intracellular. 4-aminobutanoate:2-oxoglutarate aminotransferase (EC 2.6.1.19), encoded by PAJ_1935. KEGG R01648.
- 4-oxobutanoate + L-alanine zwitterion ⇌ 4-aminobutanoate + pyruvate in the intracellular. 4-aminobutyrate transaminase (pyruvate dependent) (EC 2.6.1.-, 2.6.1.96), encoded by PAJ_1935. KEGG R10178.
- pyruvate + glycine ⇌ L-alanine zwitterion + glyoxylate in the intracellular. L-Alanine:glyoxylate aminotransferase (EC 2.6.1.44), encoded by PAJ_1926. KEGG R00369.
- H2O + L-alanine zwitterion + NAD(+) ⇌ H(+) + NADH(2-) + NH4(+) + pyruvate in the intracellular. L-Alanine:NAD+ oxidoreductase (deaminating) (EC 1.4.1.1), encoded by PAJ_1926. KEGG R00396.
- 2 H(+) + NADH(2-) + succinate(2-) ⇌ 4-oxobutanoate + H2O + NAD(+) in the intracellular. Succinate-semialdehyde:NAD+ oxidoreductase (EC 1.2.1.16, 1.2.1.24), encoded by PAJ_0731 or PAJ_1718 or PAJ_2780. KEGG R00713.
- 2 H2O + (S)-1-pyrroline-5-carboxylate + NAD(+) ⇌ H(+) + NADH(2-) + L-glutamate in the intracellular. (S)-1-pyrroline-5-carboxylate:NAD+ oxidoreductase (EC 1.5.1.-, 1.5.1.12), encoded by PAJ_1566. KEGG R00707.
- H(+) + L-glutamine zwitterion + ADP + phosphate ⇌ NH4(+) + ATP + L-glutamate in the intracellular. L-Glutamate:ammonia ligase (ADP-forming) (EC 6.3.1.2), encoded by PAJ_3152 or PAJ_p0132. KEGG R00253.
- H2O + L-glutamine zwitterion ⇌ NH4(+) + L-glutamate in the intracellular. L-Glutamine amidohydrolase (EC 1.4.1.13, 1.4.7.1, 3.5.1.2, 3.5.1.38, 4.3.3.6, 6.3.5.4, 6.3.5.5), encoded by PAJ_p0132 or PAJ_3152. KEGG R00256.
- 2 H2O + (S)-1-pyrroline-5-carboxylate + NADP(+) ⇌ H(+) + NADPH + L-glutamate in the intracellular. (S)-1-pyrroline-5-carboxylate:NADP+ oxidoreductase (EC 1.5.1.12), encoded by PAJ_1566. KEGG R00708.
- L-glutamine zwitterion + beta-D-fructofuranose 6-phosphate(2-) ⇌ 2-ammonio-2-deoxy-D-glucopyranose 6-phosphate(1-) + L-glutamate in the intracellular. L-glutamine:D-fructose-6-phosphate isomerase (deaminating) (EC 2.6.1.16), encoded by PAJ_3195 or PAJ_0468 or PAJ_0853. KEGG R00768.
- oxaloacetate + L-glutamate ⇌ 2-oxoglutarate + L-aspartate(1-) in the intracellular. L-Aspartate:2-oxoglutarate aminotransferase (EC 2.6.1.1), encoded by PAJ_1926. KEGG R00355.
- 2 H(+) + succinate(2-) + NADPH ⇌ 4-oxobutanoate + H2O + NADP(+) in the intracellular. Succinate-semialdehyde:NADP+ oxidoreductase (EC 1.2.1.16, 1.2.1.79), encoded by PAJ_0731 or PAJ_1718 or PAJ_2780. KEGG R00714.
- L-argininium(1+) + fumarate(2-) ⇌ (N(omega)-L-arginino)succinate(1-) in the intracellular. 2-(Nomega-L-arginino)succinate arginine-lyase (fumarate-forming) (EC 4.3.2.1), encoded by PAJ_3058. KEGG R01086.

Genes: PAJ_1953, PAJ_0858, PAJ_2759, PAJ_0020, PAJ_0021, PAJ_3635, PAJ_3636, PAJ_0464, PAJ_2519, PAJ_1427, PAJ_3566, PAJ_2191, PAJ_3059, PAJ_3546, PAJ_3058, PAJ_1926, PAJ_0731, PAJ_1718, PAJ_2780, PAJ_p0043, PAJ_1935, PAJ_3152, PAJ_p0132, PAJ_1566, PAJ_3195, PAJ_0468, PAJ_0853

Subsystem: Alanine, aspartate and glutamate metabolism